A KEGG organism pathway
Organism: Vibrio mimicus (Prokaryotes > Bacteria > other Gammaproteobacteria > Vibrio) (part 1 of 2)
Genes are placed on KEGG's reference pathway by orthology. The organism may not use every step.

## Reaction sequence 1
1. L-Glutamate => L-Glutamyl-tRNA(Glu). tRNA(Glu) + L-Glutamate + ATP <=> L-Glutamyl-tRNA(Glu) + Diphosphate + AMP (R05578, EC 6.1.1.17). Catalysed by glutamyl-tRNA synthetase: AL543_20405.
2. L-Glutamyl-tRNA(Glu) => (S)-4-Amino-5-oxopentanoate. L-Glutamyl-tRNA(Glu) + NADPH + H+ <=> (S)-4-Amino-5-oxopentanoate + tRNA(Glu) + NADP+ (R04109, EC 1.2.1.70). Catalysed by glutamyl-tRNA reductase: AL543_20160.
3. (S)-4-Amino-5-oxopentanoate => 5-Aminolevulinate. 5-Aminolevulinate <=> (S)-4-Amino-5-oxopentanoate (R02272, EC 5.4.3.8). Catalysed by glutamate-1-semialdehyde 2,1-aminomutase: hemL (AL543_12235).
4. 5-Aminolevulinate => Porphobilinogen. 2 5-Aminolevulinate <=> Porphobilinogen + 2 H2O (R00036, EC 4.2.1.24). Catalysed by porphobilinogen synthase: AL543_08995.
5. Porphobilinogen => Hydroxymethylbilane. 4 Porphobilinogen + H2O <=> Hydroxymethylbilane + 4 Ammonia (R00084, EC 2.5.1.61). Catalysed by hydroxymethylbilane synthase: AL543_08930.
6. Hydroxymethylbilane => Uroporphyrinogen III. Hydroxymethylbilane <=> Uroporphyrinogen III + H2O (R03165, EC 4.2.1.75). Catalysed by uroporphyrinogen-III synthase: AL543_08935.
7. Uroporphyrinogen III => Coproporphyrinogen III. Uroporphyrinogen III <=> Coproporphyrinogen III + 4 CO2 (R03197, EC 4.1.1.37). Catalysed by uroporphyrinogen decarboxylase: AL543_10725.
8. Coproporphyrinogen III => Protoporphyrinogen IX. Coproporphyrinogen III + Oxygen <=> Protoporphyrinogen IX + 2 CO2 + 2 H2O (R03220, EC 1.3.3.3). Catalysed by coproporphyrinogen III oxidase: AL543_09790. Alternatively: Coproporphyrinogen III + 2 S-Adenosyl-L-methionine <=> Protoporphyrinogen IX + 2 CO2 + 2 L-Methionine + 2 5'-Deoxyadenosine (R06895, EC 1.3.98.3). Catalysed by oxygen-independent coproporphyrinogen III oxidase: hemN (AL543_08950).
9. Protoporphyrinogen IX => Protoporphyrin. Protoporphyrinogen IX + 3 Quinone <=> Protoporphyrin + 3 Hydroquinone (R09489, EC 1.3.5.3). Catalysed by menaquinone-dependent protoporphyrinogen oxidase: AL543_09415.
10. Protoporphyrin => Heme. Protoporphyrin + Fe2+ <=> Heme + 2 H+ (R00310, EC 4.98.1.1). Catalysed by protoporphyrin/coproporphyrin ferrochelatase: AL543_14070.

## Reaction sequence 2
1. Cob(II)yrinate a,c diamide => Adenosyl cobyrinate a,c diamide. 2 ATP + 2 Cob(II)yrinate a,c diamide + [Reduced NADPH---hemoprotein reductase] <=> 2 Triphosphate + 2 Adenosyl cobyrinate a,c diamide + [Oxidized NADPH---hemoprotein reductase] (R12184, EC 2.5.1.17). Catalysed by cob(I)alamin adenosyltransferase: cobO (AL543_14320).
2. Adenosyl cobyrinate a,c diamide => Adenosyl cobyrinate hexaamide. Adenosyl cobyrinate a,c diamide + 4 L-Glutamine + 4 ATP + 4 H2O <=> Adenosyl cobyrinate hexaamide + 4 L-Glutamate + 4 Orthophosphate + 4 ADP (R05225, EC 6.3.5.10). Catalysed by adenosylcobyric acid synthase: AL543_03420.
3. Adenosyl cobyrinate hexaamide => Adenosyl cobinamide. ATP + Adenosyl cobyrinate hexaamide + (R)-1-Aminopropan-2-ol <=> ADP + Orthophosphate + Adenosyl cobinamide (R07302, EC 6.3.1.10). Catalysed by adenosylcobinamide-phosphate synthase: AL543_06705.
4. Adenosyl cobinamide => Adenosyl cobinamide phosphate. Adenosyl cobinamide + ATP <=> Adenosyl cobinamide phosphate + ADP (R05221, EC 2.7.1.156). Catalysed by adenosylcobinamide kinase / adenosylcobinamide-phosphate guanylyltransferase: AL543_15510. Alternatively: Adenosyl cobinamide + GTP <=> Adenosyl cobinamide phosphate + GDP (R06558, EC 2.7.1.156). Catalysed by adenosylcobinamide kinase / adenosylcobinamide-phosphate guanylyltransferase: AL543_15510.
Alternative to steps 3-4: Adenosyl cobyrinate hexaamide => Adenosyl cobinamide phosphate. Adenosyl cobyrinate hexaamide + D-1-Aminopropan-2-ol O-phosphate + ATP <=> Adenosyl cobinamide phosphate + ADP + Orthophosphate (R06529, EC 6.3.1.10). Catalysed by adenosylcobinamide-phosphate synthase: AL543_06705.
5. Adenosyl cobinamide phosphate => Adenosine-GDP-cobinamide. Adenosyl cobinamide phosphate + GTP <=> Adenosine-GDP-cobinamide + Diphosphate (R05222, EC 2.7.7.62). Catalysed by adenosylcobinamide kinase / adenosylcobinamide-phosphate guanylyltransferase: AL543_15510.
6. New starting compound: Dimethylbenzimidazole => N1-(5-Phospho-alpha-D-ribosyl)-5,6-dimethylbenzimidazole. Nicotinate D-ribonucleotide + Dimethylbenzimidazole <=> Nicotinate + N1-(5-Phospho-alpha-D-ribosyl)-5,6-dimethylbenzimidazole + H+ (R04148, EC 2.4.2.21). Catalysed by nicotinate-nucleotide--dimethylbenzimidazole phosphoribosyltransferase: cobT (AL543_15500).
7. N1-(5-Phospho-alpha-D-ribosyl)-5,6-dimethylbenzimidazole => alpha-Ribazole. N1-(5-Phospho-alpha-D-ribosyl)-5,6-dimethylbenzimidazole + H2O <=> alpha-Ribazole + Orthophosphate (R04594, EC 3.1.3.73). Catalysed by alpha-ribazole phosphatase: AL543_15515.
8. Adenosine-GDP-cobinamide + alpha-Ribazole => Cobamide coenzyme. Cobamide coenzyme + GMP <=> Adenosine-GDP-cobinamide + alpha-Ribazole (R05223, EC 2.7.8.26). Catalysed by adenosylcobinamide-GDP ribazoletransferase: AL543_15505.

## Reaction sequence 3
1. GTP => 2,5-Diamino-6-(5-phospho-D-ribosylamino)pyrimidin-4(3H)-one. GTP + 4 H2O <=> Formate + 2,5-Diamino-6-(5-phospho-D-ribosylamino)pyrimidin-4(3H)-one + 2 Orthophosphate (R00425, EC 3.5.4.25). Catalysed by GTP cyclohydrolase II: AL543_15670; 3,4-dihydroxy 2-butanone 4-phosphate synthase / GTP cyclohydrolase II: ribB (AL543_06180).
2. 2,5-Diamino-6-(5-phospho-D-ribosylamino)pyrimidin-4(3H)-one => 5-Amino-6-(5'-phosphoribosylamino)uracil. 2,5-Diamino-6-(5-phospho-D-ribosylamino)pyrimidin-4(3H)-one + H2O <=> 5-Amino-6-(5'-phosphoribosylamino)uracil + Ammonia (R03459, EC 3.5.4.26). Catalysed by diaminohydroxyphosphoribosylaminopyrimidine deaminase / 5-amino-6-(5-phosphoribosylamino)uracil reductase: AL543_06190.
3. 5-Amino-6-(5'-phosphoribosylamino)uracil => 5-Amino-6-(5'-phospho-D-ribitylamino)uracil. 5-Amino-6-(5'-phospho-D-ribitylamino)uracil + NADP+ <=> 5-Amino-6-(5'-phosphoribosylamino)uracil + NADPH + H+ (R03458, EC 1.1.1.193). Catalysed by diaminohydroxyphosphoribosylaminopyrimidine deaminase / 5-amino-6-(5-phosphoribosylamino)uracil reductase: AL543_06190.
4. 5-Amino-6-(5'-phospho-D-ribitylamino)uracil => 5-Amino-6-(1-D-ribitylamino)uracil. 5-Amino-6-(5'-phospho-D-ribitylamino)uracil + H2O <=> 5-Amino-6-(1-D-ribitylamino)uracil + Orthophosphate (R07280, EC 3.1.3.104). Catalysed by FMN hydrolase / 5-amino-6-(5-phospho-D-ribitylamino)uracil phosphatase: AL543_08885.
5. New starting compound: D-Ribulose 5-phosphate => L-3,4-Dihydroxybutan-2-one 4-phosphate. D-Ribulose 5-phosphate <=> L-3,4-Dihydroxybutan-2-one 4-phosphate + Formate (R07281, EC 4.1.99.12). Catalysed by 3,4-dihydroxy 2-butanone 4-phosphate synthase: AL543_01035; 3,4-dihydroxy 2-butanone 4-phosphate synthase / GTP cyclohydrolase II: ribB.
6. 5-Amino-6-(1-D-ribitylamino)uracil + L-3,4-Dihydroxybutan-2-one 4-phosphate => 6,7-Dimethyl-8-(D-ribityl)lumazine. 5-Amino-6-(1-D-ribitylamino)uracil + L-3,4-Dihydroxybutan-2-one 4-phosphate <=> 6,7-Dimethyl-8-(D-ribityl)lumazine + 2 H2O + Orthophosphate (R04457, EC 2.5.1.78). Catalysed by 6,7-dimethyl-8-ribityllumazine synthase: AL543_06175.
7. 6,7-Dimethyl-8-(D-ribityl)lumazine => Riboflavin. 2 6,7-Dimethyl-8-(D-ribityl)lumazine <=> Riboflavin + 5-Amino-6-(1-D-ribitylamino)uracil (R00066, EC 2.5.1.9). Catalysed by riboflavin synthase: AL543_06185.
8. Riboflavin => FMN. ATP + Riboflavin <=> ADP + FMN (R00549, EC 2.7.1.26). Catalysed by riboflavin kinase / FMN adenylyltransferase: AL543_12535.
9. FMN => FAD. ATP + FMN <=> Diphosphate + FAD (R00161, EC 2.7.7.2). Catalysed by riboflavin kinase / FMN adenylyltransferase: AL543_12535.

## Reaction sequence 4
1. Chorismate <=> Isochorismate (R01717, EC 5.4.4.2). Catalysed by menaquinone-specific isochorismate synthase: AL543_19150.
2. Isochorismate => 2-Succinyl-5-enolpyruvyl-6-hydroxy-3-cyclohexene-1-carboxylate. Isochorismate + 2-Oxoglutarate <=> 2-Succinyl-5-enolpyruvyl-6-hydroxy-3-cyclohexene-1-carboxylate + CO2 (R08165, EC 2.2.1.9). Catalysed by 2-succinyl-5-enolpyruvyl-6-hydroxy-3-cyclohexene-1-carboxylate synthase: AL543_10325, AL543_19145.
3. 2-Succinyl-5-enolpyruvyl-6-hydroxy-3-cyclohexene-1-carboxylate => (1R,6R)-6-Hydroxy-2-succinylcyclohexa-2,4-diene-1-carboxylate. 2-Succinyl-5-enolpyruvyl-6-hydroxy-3-cyclohexene-1-carboxylate <=> (1R,6R)-6-Hydroxy-2-succinylcyclohexa-2,4-diene-1-carboxylate + Pyruvate (R08166, EC 4.2.99.20). Catalysed by 2-succinyl-6-hydroxy-2,4-cyclohexadiene-1-carboxylate synthase: AL543_19140.
4. (1R,6R)-6-Hydroxy-2-succinylcyclohexa-2,4-diene-1-carboxylate => 2-Succinylbenzoate. 2-Succinylbenzoate + H2O <=> (1R,6R)-6-Hydroxy-2-succinylcyclohexa-2,4-diene-1-carboxylate (R04031, EC 4.2.1.113). Catalysed by o-succinylbenzoate synthase: AL543_19130.
5. 2-Succinylbenzoate => 2-Succinylbenzoyl-CoA. ATP + 2-Succinylbenzoate + CoA <=> AMP + Diphosphate + 2-Succinylbenzoyl-CoA (R04030, EC 6.2.1.26). Catalysed by o-succinylbenzoate---CoA ligase: AL543_19125.
6. 2-Succinylbenzoyl-CoA => 1,4-Dihydroxy-2-naphthoyl-CoA. 2-Succinylbenzoyl-CoA <=> 1,4-Dihydroxy-2-naphthoyl-CoA + H2O (R07263, EC 4.1.3.36). Catalysed by naphthoate synthase: AL543_19135.
7. 1,4-Dihydroxy-2-naphthoyl-CoA => 1,4-Dihydroxy-2-naphthoate. 1,4-Dihydroxy-2-naphthoyl-CoA + H2O <=> 1,4-Dihydroxy-2-naphthoate + CoA (R07262, EC 3.1.2.28). Catalysed by 1,4-dihydroxy-2-naphthoyl-CoA hydrolase: AL543_04230.
8. 1,4-Dihydroxy-2-naphthoate + all-trans-Polyprenyl diphosphate => Demethylmenaquinol. all-trans-Polyprenyl diphosphate + 1,4-Dihydroxy-2-naphthoate <=> Demethylmenaquinol + Diphosphate + CO2 (R10757, EC 2.5.1.74). Catalysed by 1,4-dihydroxy-2-naphthoate polyprenyltransferase: AL543_08210.
9. Demethylmenaquinol => Menaquinol. Demethylmenaquinol + S-Adenosyl-L-methionine <=> Menaquinol + S-Adenosyl-L-homocysteine (R09736, EC 2.1.1.163). Catalysed by demethylmenaquinone methyltransferase / 2-methoxy-6-polyprenyl-1,4-benzoquinol methylase: AL543_09085.

## Reaction sequence 5
1. Chorismate <=> 4-Hydroxybenzoate. 4-Hydroxybenzoate + Pyruvate <=> Chorismate (R01302, EC 4.1.3.40). Catalysed by chorismate lyase: AL543_09030.
2. 4-Hydroxybenzoate + all-trans-Polyprenyl diphosphate => 4-Hydroxy-3-polyprenylbenzoate. all-trans-Polyprenyl diphosphate + 4-Hydroxybenzoate <=> 4-Hydroxy-3-polyprenylbenzoate + Diphosphate (R05000, EC 2.5.1.39). Catalysed by 4-hydroxybenzoate polyprenyltransferase: ubiA (AL543_09035).
3. 4-Hydroxy-3-polyprenylbenzoate => 2-Polyprenylphenol. 2-Polyprenylphenol + CO2 <=> 4-Hydroxy-3-polyprenylbenzoate (R04985, EC 4.1.1.98). Catalysed by 4-hydroxy-3-polyprenylbenzoate decarboxylase: AL543_10565; flavin prenyltransferase: AL543_07570.
4. 2-Polyprenylphenol => 2-Polyprenyl-6-hydroxyphenol. 2-Polyprenylphenol + NADPH + H+ + Oxygen <=> 2-Polyprenyl-6-hydroxyphenol + NADP+ + H2O (R08768, EC 1.14.13.240). Catalysed by 2-polyprenylphenol 6-hydroxylase: AL543_07185.
5. 2-Polyprenyl-6-hydroxyphenol => 2-Polyprenyl-6-methoxyphenol. 2-Polyprenyl-6-hydroxyphenol + S-Adenosyl-L-methionine <=> 2-Polyprenyl-6-methoxyphenol + S-Adenosyl-L-homocysteine (R08769, EC 2.1.1.222). Catalysed by 2-polyprenyl-6-hydroxyphenyl methylase / 3-demethylubiquinone-9 3-methyltransferase: AL543_15585.
6. 2-Polyprenyl-6-methoxyphenol => 2-Methoxy-6-all-trans-polyprenyl-1,4-benzoquinol. 2-Polyprenyl-6-methoxyphenol + Oxygen <=> 2-Methoxy-6-all-trans-polyprenyl-1,4-benzoquinol + H2O (R12658, EC 1.14.13.-). Catalysed by 2-octaprenyl-6-methoxyphenol hydroxylase: AL543_07190.
7. 2-Methoxy-6-all-trans-polyprenyl-1,4-benzoquinol => 5-Methoxy-2-methyl-3-(all-trans-polyprenyl)benzene-1,4-diol. S-Adenosyl-L-methionine + 2-Methoxy-6-all-trans-polyprenyl-1,4-benzoquinol <=> S-Adenosyl-L-homocysteine + 5-Methoxy-2-methyl-3-(all-trans-polyprenyl)benzene-1,4-diol (R09737, EC 2.1.1.201). Catalysed by demethylmenaquinone methyltransferase / 2-methoxy-6-polyprenyl-1,4-benzoquinol methylase: AL543_09085.
8. 5-Methoxy-2-methyl-3-(all-trans-polyprenyl)benzene-1,4-diol => 3-Demethylubiquinol. 5-Methoxy-2-methyl-3-(all-trans-polyprenyl)benzene-1,4-diol + Reduced acceptor + Oxygen <=> 3-Demethylubiquinol + Acceptor + H2O (R12067, EC 1.14.99.60). Catalysed by 3-demethoxyubiquinol 3-hydroxylase: ubiF (AL543_13950).
9. 3-Demethylubiquinol => Ubiquinol. S-Adenosyl-L-methionine + 3-Demethylubiquinol <=> S-Adenosyl-L-homocysteine + Ubiquinol (R12657, EC 2.1.1.64). Catalysed by 2-polyprenyl-6-hydroxyphenyl methylase / 3-demethylubiquinone-9 3-methyltransferase: AL543_15585.

## Reaction sequence 6 (genes listed for only part of it)
1. Sulfur-carrier protein => Adenylyl-[sulfur-carrier protein]. Sulfur-carrier protein + ATP <=> Adenylyl-[sulfur-carrier protein] + Diphosphate (R07459, EC 2.7.7.73). Catalysed by sulfur carrier protein ThiS adenylyltransferase: AL543_09260.
2. Adenylyl-[sulfur-carrier protein] => Thiocarboxy-[sulfur-carrier protein]. [Enzyme]-S-sulfanylcysteine + Adenylyl-[sulfur-carrier protein] + Reduced acceptor <=> AMP + Thiocarboxy-[sulfur-carrier protein] + [Enzyme]-cysteine + Acceptor (R07461, EC 2.8.1.4). Catalysed by tRNA uracil 4-sulfurtransferase: AL543_13590.
3. New starting compound: L-Tyrosine => Iminoglycine. L-Tyrosine + S-Adenosyl-L-methionine + Reduced acceptor <=> Iminoglycine + 4-Cresol + 5'-Deoxyadenosine + L-Methionine + Acceptor (R10246, EC 4.1.99.19). Catalysed by 2-iminoacetate synthase: thiH (AL543_09245).
4. 1-Deoxy-D-xylulose 5-phosphate + Iminoglycine + Thiocarboxy-[sulfur-carrier protein] => 2-[(2R,5Z)-2-Carboxy-4-methylthiazol-5(2H)-ylidene]ethyl phosphate. 1-Deoxy-D-xylulose 5-phosphate + Iminoglycine + Thiocarboxy-[sulfur-carrier protein] <=> 2-[(2R,5Z)-2-Carboxy-4-methylthiazol-5(2H)-ylidene]ethyl phosphate + Sulfur-carrier protein + 2 H2O (R10247, EC 2.8.1.10). Catalysed by thiazole synthase: AL543_09250.
5. 2-[(2R,5Z)-2-Carboxy-4-methylthiazol-5(2H)-ylidene]ethyl phosphate => 2-(2-Carboxy-4-methylthiazol-5-yl)ethyl phosphate. Reaction R09977. No gene is listed for this step.
6. New starting compound: Aminoimidazole ribotide => 4-Amino-2-methyl-5-(phosphooxymethyl)pyrimidine. Aminoimidazole ribotide + S-Adenosyl-L-methionine <=> 4-Amino-2-methyl-5-(phosphooxymethyl)pyrimidine + 5'-Deoxyadenosine + L-Methionine + Formate + CO (R03472, EC 4.1.99.17). Catalysed by phosphomethylpyrimidine synthase: AL543_09270.
7. 4-Amino-2-methyl-5-(phosphooxymethyl)pyrimidine => 4-Amino-5-hydroxymethyl-2-methylpyrimidine diphosphate. ATP + 4-Amino-2-methyl-5-(phosphooxymethyl)pyrimidine <=> ADP + 4-Amino-5-hydroxymethyl-2-methylpyrimidine diphosphate (R04509, EC 2.7.4.7). Catalysed by hydroxymethylpyrimidine/phosphomethylpyrimidine kinase: thiD (AL543_15830).
8. 4-Amino-5-hydroxymethyl-2-methylpyrimidine diphosphate + 2-(2-Carboxy-4-methylthiazol-5-yl)ethyl phosphate => Thiamin monophosphate. 4-Amino-5-hydroxymethyl-2-methylpyrimidine diphosphate + 2-(2-Carboxy-4-methylthiazol-5-yl)ethyl phosphate <=> Thiamin monophosphate + Diphosphate + CO2 (R10712, EC 2.5.1.3). Catalysed by thiamine-phosphate pyrophosphorylase: AL543_09265.
9. Thiamin monophosphate => Thiamin diphosphate. ATP + Thiamin monophosphate <=> ADP + Thiamin diphosphate (R00617, EC 2.7.4.16). Catalysed by thiamine-monophosphate kinase: AL543_06165.

## Reaction sequence 7
1. Chorismate <=> 4-Hydroxybenzoate. Reaction R01302 (AL543_09030), as in step 1 of reaction sequence 5.
2. 4-Hydroxybenzoate + all-trans-Polyprenyl diphosphate => 4-Hydroxy-3-polyprenylbenzoate. Reaction R05000 (ubiA), as in step 2 of reaction sequence 5.
3. 4-Hydroxy-3-polyprenylbenzoate => 2-Polyprenylphenol. Reaction R04985 (AL543_10565, AL543_07570), as in step 3 of reaction sequence 5.
4. 2-Polyprenylphenol => 2-Polyprenyl-6-hydroxyphenol. 2-Polyprenylphenol + Prephenate + Acceptor <=> 2-Polyprenyl-6-hydroxyphenol + Phenylpyruvate + CO2 + Reduced acceptor (R13439, EC 1.97.1.15). Catalysed by 2-(all-trans-polyprenyl)phenol 6-hydroxylase (prephenate) UbiU: AL543_12385; 2-(all-trans-polyprenyl)phenol 6-hydroxylase (prephenate) UbiV: AL543_12380.
5. 2-Polyprenyl-6-hydroxyphenol => 2-Polyprenyl-6-methoxyphenol. Reaction R08769 (AL543_15585), as in step 5 of reaction sequence 5.
6. 2-Polyprenyl-6-methoxyphenol => 2-Methoxy-6-all-trans-polyprenyl-1,4-benzoquinol. 2-Polyprenyl-6-methoxyphenol + Prephenate + Acceptor <=> 2-Methoxy-6-all-trans-polyprenyl-1,4-benzoquinol + Phenylpyruvate + CO2 + Reduced acceptor (R13440, EC 1.97.1.15). Catalysed by 2-(all-trans-polyprenyl)phenol 6-hydroxylase (prephenate) UbiU: AL543_12385; 2-(all-trans-polyprenyl)phenol 6-hydroxylase (prephenate) UbiV: AL543_12380.
7. 2-Methoxy-6-all-trans-polyprenyl-1,4-benzoquinol => 5-Methoxy-2-methyl-3-(all-trans-polyprenyl)benzene-1,4-diol. Reaction R09737 (AL543_09085), as in step 7 of reaction sequence 5.
8. 5-Methoxy-2-methyl-3-(all-trans-polyprenyl)benzene-1,4-diol => 3-Demethylubiquinol. 5-Methoxy-2-methyl-3-(all-trans-polyprenyl)benzene-1,4-diol + Prephenate + Acceptor <=> 3-Demethylubiquinol + Phenylpyruvate + CO2 + Reduced acceptor (R13441, EC 1.97.1.15). Catalysed by 2-(all-trans-polyprenyl)phenol 6-hydroxylase (prephenate) UbiU: AL543_12385; 2-(all-trans-polyprenyl)phenol 6-hydroxylase (prephenate) UbiV: AL543_12380.
9. 3-Demethylubiquinol => Ubiquinol. Reaction R12657 (AL543_15585), as in step 9 of reaction sequence 5.

## Reaction sequence 8
1. D-Erythrose 4-phosphate <=> 4-Phospho-D-erythronate. D-Erythrose 4-phosphate + NAD+ + H2O <=> 4-Phospho-D-erythronate + NADH + H+ (R01825, EC 1.2.1.72). Catalysed by D-erythrose 4-phosphate dehydrogenase: AL543_11625.
2. 4-Phospho-D-erythronate <=> 2-Oxo-3-hydroxy-4-phosphobutanoate. 4-Phospho-D-erythronate + NAD+ <=> 2-Oxo-3-hydroxy-4-phosphobutanoate + NADH + H+ (R04210, EC 1.1.1.290). Catalysed by erythronate-4-phosphate dehydrogenase: AL543_19840.
3. 2-Oxo-3-hydroxy-4-phosphobutanoate <=> O-Phospho-4-hydroxy-L-threonine. O-Phospho-4-hydroxy-L-threonine + 2-Oxoglutarate <=> 2-Oxo-3-hydroxy-4-phosphobutanoate + L-Glutamate (R05085, EC 2.6.1.52). Catalysed by phosphoserine aminotransferase: AL543_15110.
4. O-Phospho-4-hydroxy-L-threonine => 2-Amino-3-oxo-4-phosphonooxybutyrate. O-Phospho-4-hydroxy-L-threonine + NAD+ <=> 2-Amino-3-oxo-4-phosphonooxybutyrate + NADH + H+ (R05681, EC 1.1.1.262). Catalysed by 4-hydroxythreonine-4-phosphate dehydrogenase: pdxA (AL543_11415).
5. 2-Amino-3-oxo-4-phosphonooxybutyrate => 3-Amino-2-oxopropyl phosphate. 2-Amino-3-oxo-4-phosphonooxybutyrate <=> 3-Amino-2-oxopropyl phosphate + CO2 (R07406, EC 1.1.1.262). Catalysed by 4-hydroxythreonine-4-phosphate dehydrogenase: pdxA.
6. 3-Amino-2-oxopropyl phosphate => Pyridoxine phosphate. 3-Amino-2-oxopropyl phosphate + 1-Deoxy-D-xylulose 5-phosphate <=> Pyridoxine phosphate + Orthophosphate + 2 H2O (R05838, EC 2.6.99.2). Catalysed by pyridoxine 5-phosphate synthase: AL543_07105.
7. Pyridoxine phosphate => Pyridoxal phosphate. Pyridoxine phosphate + Oxygen <=> Hydrogen peroxide + Pyridoxal phosphate (R00278, EC 1.4.3.5). Catalysed by pyridoxamine 5'-phosphate oxidase: pdxH (AL543_01130).

## Reaction sequence 9
1. L-Glutamine => Carbamoyl phosphate. 2 ATP + L-Glutamine + HCO3- + H2O <=> 2 ADP + Orthophosphate + L-Glutamate + Carbamoyl phosphate (R00575, EC 6.3.5.5). Catalysed by carbamoyl-phosphate synthase large subunit: carB (AL543_06730); carbamoyl-phosphate synthase small subunit: AL543_06735.
2. Carbamoyl phosphate => N-Carbamoyl-L-aspartate. Carbamoyl phosphate + L-Aspartate <=> Orthophosphate + N-Carbamoyl-L-aspartate (R01397, EC 2.1.3.2). Catalysed by aspartate carbamoyltransferase catalytic subunit: AL543_07425; aspartate carbamoyltransferase regulatory subunit: AL543_07430.
3. N-Carbamoyl-L-aspartate => (S)-Dihydroorotate. (S)-Dihydroorotate + H2O <=> N-Carbamoyl-L-aspartate (R01993, EC 3.5.2.3). Catalysed by dihydroorotase: AL543_00510.
4. (S)-Dihydroorotate => Orotate. (S)-Dihydroorotate + Quinone <=> Orotate + Hydroquinone (R01868, EC 1.3.5.2). Catalysed by dihydroorotate dehydrogenase: AL543_16730.
5. Orotate + 5-Phospho-alpha-D-ribose 1-diphosphate => Orotidine 5'-phosphate. Orotidine 5'-phosphate + Diphosphate <=> Orotate + 5-Phospho-alpha-D-ribose 1-diphosphate (R01870, EC 2.4.2.10). Catalysed by orotate phosphoribosyltransferase: AL543_10150.
6. Orotidine 5'-phosphate => UMP. Orotidine 5'-phosphate <=> UMP + CO2 (R00965, EC 4.1.1.23). Catalysed by orotidine-5'-phosphate decarboxylase: AL543_18835.

## Reaction sequence 10
1. UMP <=> UDP. ATP + UMP <=> ADP + UDP (R00158, EC 2.7.4.22). Catalysed by uridylate kinase: AL543_06130.
2. UDP <=> UTP. ATP + UDP <=> ADP + UTP (R00156, EC 2.7.4.6). Catalysed by nucleoside-diphosphate kinase: AL543_12995.
3. UTP => CTP. ATP + UTP + Ammonia <=> ADP + Orthophosphate + CTP (R00571, EC 6.3.4.2). Catalysed by CTP synthase: pyrG (AL543_07055). Alternatively: ATP + UTP + L-Glutamine + H2O <=> ADP + Orthophosphate + CTP + L-Glutamate (R00573, EC 6.3.4.2). Catalysed by CTP synthase: pyrG.
4. CTP <=> CDP. ATP + CDP <=> ADP + CTP (R00570, EC 2.7.4.6). Catalysed by nucleoside-diphosphate kinase: AL543_12995.

## Reaction sequence 11
1. L-Aspartate => Iminoaspartate. L-Aspartate + Oxygen <=> Iminoaspartate + Hydrogen peroxide (R00481, EC 1.4.3.16). Catalysed by L-aspartate oxidase: AL543_07160.
2. Iminoaspartate => Quinolinate. Quinolinate + 2 H2O + Orthophosphate <=> Iminoaspartate + Glycerone phosphate (R04292, EC 2.5.1.72). Catalysed by quinolinate synthase: AL543_18285.

Name of this pathway: Biosynthesis of cofactors - Vibrio mimicus
KEGG pathway vmi01240
Class: Pathway map
